A KEGG organism pathway
Organism: Nostoc sp. UHCC 0702 (Prokaryotes > Bacteria > Cyanobacteriota > Nostoc)
Projected from a reference pathway through KEGG orthologs, so not all of it need apply to this organism.
Only part of this genome's gene assignments is listed here.

Reaction sequence 1
(1) Glycine + Lipoylprotein <=> [Protein]-S8-aminomethyldihydrolipoyllysine + CO2 (R03425, EC 1.4.4.2). Catalysed by glycine cleavage system P protein (glycine dehydrogenase): gcvP (JYQ62_14885).
(2) [Protein]-S8-aminomethyldihydrolipoyllysine + Tetrahydrofolate <=> Dihydrolipoylprotein + 5,10-Methylenetetrahydrofolate + Ammonia (R04125, EC 2.1.2.10). Catalysed by glycine cleavage system T protein (aminomethyltransferase): gcvT (JYQ62_14895).
(3) Dihydrolipoylprotein => Lipoylprotein. Dihydrolipoylprotein + NAD+ <=> Lipoylprotein + NADH + H+ (R03815, EC 1.8.1.4). Catalysed by dihydrolipoyl dehydrogenase: lpdA (JYQ62_32275).
(4) From the substrate of step 2: Glycine + Tetrahydrofolate => Ammonia + 5,10-Methylenetetrahydrofolate. Glycine + Tetrahydrofolate + NAD+ <=> 5,10-Methylenetetrahydrofolate + Ammonia + CO2 + NADH + H+ (R01221, EC 1.4.1.27). Catalysed by glycine cleavage system P protein (glycine dehydrogenase): gcvP; dihydrolipoyl dehydrogenase: lpdA; glycine cleavage system T protein (aminomethyltransferase): gcvT; glycine cleavage system H protein: gcvH (JYQ62_14890).

Reaction sequence 2
(1) Phosphoenolpyruvate + CO2 => Oxaloacetate. Orthophosphate + Oxaloacetate <=> H2O + Phosphoenolpyruvate + CO2 (R00345, EC 4.1.1.31). Catalysed by phosphoenolpyruvate carboxylase: JYQ62_13485.
(2) Oxaloacetate <=> (S)-Malate. (S)-Malate + NAD+ <=> Oxaloacetate + NADH + H+ (R00342, EC 1.1.1.37). Catalysed by malate dehydrogenase: mdh (JYQ62_12800).

Reaction sequence 3 (genes listed for only part of it)
(1) CO2 + D-Ribulose 1,5-bisphosphate => 3-Phospho-D-glycerate. D-Ribulose 1,5-bisphosphate + CO2 + H2O <=> 2 3-Phospho-D-glycerate (R00024, EC 4.1.1.39). Catalysed by ribulose-bisphosphate carboxylase large chain: JYQ62_20985.
(2) 3-Phospho-D-glycerate <=> 3-Phospho-D-glyceroyl phosphate. Reaction R01512.
(3) 3-Phospho-D-glyceroyl phosphate <=> D-Glyceraldehyde 3-phosphate. D-Glyceraldehyde 3-phosphate + Orthophosphate + NAD+ <=> 3-Phospho-D-glyceroyl phosphate + NADH + H+ (R01061, EC 1.2.1.12). Catalysed by glyceraldehyde 3-phosphate dehydrogenase (phosphorylating): gap (JYQ62_31340).
(4) D-Glyceraldehyde 3-phosphate <=> Glycerone phosphate. Reaction R01015.
(5) D-Glyceraldehyde 3-phosphate + Glycerone phosphate <=> D-Fructose 1,6-bisphosphate. D-Fructose 1,6-bisphosphate <=> Glycerone phosphate + D-Glyceraldehyde 3-phosphate (R01068, EC 4.1.2.13). Catalysed by fructose-bisphosphate aldolase, class II: fba (JYQ62_31990); fructose-bisphosphate aldolase, class I: JYQ62_01625.
(6) D-Fructose 1,6-bisphosphate => D-Fructose 6-phosphate. D-Fructose 1,6-bisphosphate + H2O <=> D-Fructose 6-phosphate + Orthophosphate (R00762, EC 3.1.3.11). Catalysed by fructose-1,6-bisphosphatase I: fbp (JYQ62_27860); fructose-1,6-bisphosphatase II / sedoheptulose-1,7-bisphosphatase: glpX (JYQ62_12895).
(7) D-Fructose 6-phosphate + D-Glyceraldehyde 3-phosphate <=> D-Erythrose 4-phosphate + D-Xylulose 5-phosphate. Reaction R01067.
(8) D-Erythrose 4-phosphate + Glycerone phosphate => Sedoheptulose 1,7-bisphosphate. Sedoheptulose 1,7-bisphosphate <=> Glycerone phosphate + D-Erythrose 4-phosphate (R01829, EC 4.1.2.13). Catalysed by fructose-bisphosphate aldolase, class II: fba; fructose-bisphosphate aldolase, class I: JYQ62_01625.
(9) From the product of step 7: D-Erythrose 4-phosphate + D-Fructose 6-phosphate <=> Sedoheptulose 7-phosphate + D-Glyceraldehyde 3-phosphate. Reaction R08575.
(10) From the product of step 8: Sedoheptulose 1,7-bisphosphate => Sedoheptulose 7-phosphate. Sedoheptulose 1,7-bisphosphate + H2O <=> Sedoheptulose 7-phosphate + Orthophosphate (R01845, EC 3.1.3.11, 3.1.3.37). Catalysed by fructose-1,6-bisphosphatase II / sedoheptulose-1,7-bisphosphatase: glpX.
(11) Sedoheptulose 7-phosphate + D-Glyceraldehyde 3-phosphate <=> D-Ribose 5-phosphate + D-Xylulose 5-phosphate. Reaction R01641.
(12) D-Ribose 5-phosphate <=> D-Ribulose 5-phosphate (R01056, EC 5.3.1.6). Catalysed by ribose 5-phosphate isomerase A: rpiA (JYQ62_01165).
(13) From the product of step 11: D-Xylulose 5-phosphate <=> D-Ribulose 5-phosphate. D-Ribulose 5-phosphate <=> D-Xylulose 5-phosphate (R01529, EC 5.1.3.1). Catalysed by ribulose-phosphate 3-epimerase: JYQ62_13350.
(14) D-Ribulose 5-phosphate => D-Ribulose 1,5-bisphosphate. Reaction R01523.

Reaction sequence 4 (genes listed for only part of it)
(1) beta-D-Glucose 6-phosphate => D-Glucono-1,5-lactone 6-phosphate. Reaction R02736 or R10907.
(2) D-Glucono-1,5-lactone 6-phosphate => 6-Phospho-D-gluconate. D-Glucono-1,5-lactone 6-phosphate + H2O <=> 6-Phospho-D-gluconate (R02035, EC 3.1.1.31). Catalysed by 6-phosphogluconolactonase: pgl (JYQ62_21595).
(3) 6-Phospho-D-gluconate => D-Ribulose 5-phosphate. 6-Phospho-D-gluconate + NADP+ <=> D-Ribulose 5-phosphate + CO2 + NADPH + H+ (R01528, EC 1.1.1.44). Catalysed by 6-phosphogluconate dehydrogenase: gnd (JYQ62_18600), gnd (JYQ62_19430), gndA (JYQ62_34355). Alternatively: 6-Phospho-D-gluconate + NAD+ <=> D-Ribulose 5-phosphate + CO2 + NADH + H+ (R10221, EC 1.1.1.343). Catalysed by 6-phosphogluconate dehydrogenase: gnd, gndA.
(4) D-Ribulose 5-phosphate <=> D-Xylulose 5-phosphate. Reaction R01529 (JYQ62_13350), as in step 13 of reaction sequence 3.
(5) From the product of step 3: D-Ribulose 5-phosphate <=> D-Ribose 5-phosphate. Reaction R01056 (rpiA), as in step 12 of reaction sequence 3.
(6) D-Ribose 5-phosphate + D-Xylulose 5-phosphate <=> Sedoheptulose 7-phosphate + D-Glyceraldehyde 3-phosphate. Reaction R01641.
(7) Sedoheptulose 7-phosphate + D-Glyceraldehyde 3-phosphate <=> D-Erythrose 4-phosphate + D-Fructose 6-phosphate. Reaction R08575.
(8) D-Erythrose 4-phosphate + D-Xylulose 5-phosphate <=> D-Fructose 6-phosphate + D-Glyceraldehyde 3-phosphate. Reaction R01067.
(9) D-Fructose 6-phosphate <=> alpha-D-Glucose 6-phosphate. Reaction R13199.
(10) alpha-D-Glucose 6-phosphate => beta-D-Glucose 6-phosphate. Reaction R02739.

Further reactions
  Acetyl-CoA => Malonyl-CoA. ATP + Acetyl-CoA + HCO3- <=> ADP + Orthophosphate + Malonyl-CoA (R00742, EC 6.4.1.2). Catalysed by acetyl-CoA carboxylase, biotin carboxylase subunit: accC (JYQ62_02795); acetyl-CoA carboxylase biotin carboxyl carrier protein: accB (JYQ62_02380).
  Succinate <=> Fumarate. Quinone + Succinate <=> Hydroquinone + Fumarate (R02164, EC 1.3.5.1). Catalysed by succinate dehydrogenase flavoprotein subunit: JYQ62_31355; succinate dehydrogenase iron-sulfur subunit: JYQ62_02825.
  Succinate <=> Succinyl-CoA. ATP + Succinate + CoA <=> ADP + Orthophosphate + Succinyl-CoA (R00405, EC 6.2.1.5). Catalysed by succinyl-CoA synthetase beta subunit: JYQ62_33620.
  alpha-D-Glucose => alpha-D-Glucose 6-phosphate. ATP + alpha-D-Glucose <=> ADP + alpha-D-Glucose 6-phosphate (R01786, EC 2.7.1.2). Catalysed by glucokinase: JYQ62_32845.
  2-Phospho-D-glycerate <=> Phosphoenolpyruvate. 2-Phospho-D-glycerate <=> Phosphoenolpyruvate + H2O (R00658, EC 4.2.1.11). Catalysed by enolase 1/2/3: eno (JYQ62_06735).
  Phosphoenolpyruvate => Pyruvate. ATP + Pyruvate <=> ADP + Phosphoenolpyruvate (R00200, EC 2.7.1.40). Catalysed by pyruvate kinase: pyk (JYQ62_07210), pyk (JYQ62_31335).
  D-Ribulose 1,5-bisphosphate => 2-Phosphoglycolate + 3-Phospho-D-glycerate. D-Ribulose 1,5-bisphosphate + Oxygen <=> 3-Phospho-D-glycerate + 2-Phosphoglycolate (R03140, EC 4.1.1.39). Catalysed by ribulose-bisphosphate carboxylase large chain: JYQ62_20985.
  D-Glycerate => 3-Phospho-D-glycerate. ATP + D-Glycerate <=> ADP + 3-Phospho-D-glycerate (R01514, EC 2.7.1.31). Catalysed by D-glycerate 3-kinase: JYQ62_31845.
  Acetate => Acetyl-CoA. ATP + Acetate + CoA <=> AMP + Diphosphate + Acetyl-CoA (R00235, EC 6.2.1.1). Catalysed by acetyl-CoA synthetase: acs (JYQ62_23095).
  10-Formyltetrahydrofolate => 5,10-Methenyltetrahydrofolate. 5,10-Methenyltetrahydrofolate + H2O <=> 10-Formyltetrahydrofolate + H+ (R01655, EC 3.5.4.9). Catalysed by methylenetetrahydrofolate dehydrogenase (NADP+) / methenyltetrahydrofolate cyclohydrolase: folD (JYQ62_21145).
  5,10-Methenyltetrahydrofolate => 5,10-Methylenetetrahydrofolate. 5,10-Methylenetetrahydrofolate + NADP+ <=> 5,10-Methenyltetrahydrofolate + NADPH (R01220, EC 1.5.1.5). Catalysed by methylenetetrahydrofolate dehydrogenase (NADP+) / methenyltetrahydrofolate cyclohydrolase: folD.
  Citrate <=> Isocitrate (R01324, EC 4.2.1.3). Catalysed by aconitate hydratase 2 / 2-methylisocitrate dehydratase: acnB (JYQ62_33005).
  L-Serine => O-Acetyl-L-serine. L-Serine + Acetyl-CoA <=> O-Acetyl-L-serine + CoA (R00586, EC 2.3.1.30). Catalysed by serine O-acetyltransferase: cysE (JYQ62_02320), cysE (JYQ62_11405), cysE (JYQ62_27850).
  D-Ribose 5-phosphate <=> 5-Phospho-alpha-D-ribose 1-diphosphate. ATP + D-Ribose 5-phosphate <=> AMP + 5-Phospho-alpha-D-ribose 1-diphosphate (R01049, EC 2.7.6.1). Catalysed by ribose-phosphate pyrophosphokinase: JYQ62_06435.
  (Z)-But-2-ene-1,2,3-tricarboxylate <=> (2S,3R)-3-Hydroxybutane-1,2,3-tricarboxylate. (2S,3R)-3-Hydroxybutane-1,2,3-tricarboxylate <=> (Z)-But-2-ene-1,2,3-tricarboxylate + H2O (R04425, EC 4.2.1.99). Catalysed by aconitate hydratase 2 / 2-methylisocitrate dehydratase: acnB.
  Pyruvate => Acetyl-CoA. Pyruvate + CoA + NAD+ <=> Acetyl-CoA + CO2 + NADH + H+ (R00209, EC 1.2.1.104). Catalysed by pyruvate dehydrogenase E1 component subunit alpha: pdhA (JYQ62_30025); pyruvate dehydrogenase E1 component subunit beta: JYQ62_13720; dihydrolipoyl dehydrogenase: lpdA.
  2-Oxoglutarate => Succinyl-CoA. 2-Oxoglutarate + CoA + NAD+ <=> Succinyl-CoA + CO2 + NADH + H+ (R08549, EC 1.2.1.105). Catalysed by dihydrolipoyl dehydrogenase: lpdA.
  L-Serine => Ammonia + Pyruvate. L-Serine <=> Pyruvate + Ammonia (R00220, EC 4.3.1.19). Catalysed by threonine dehydratase: ilvA (JYQ62_04455).
  D-Gluconic acid => 6-Phospho-D-gluconate. ATP + D-Gluconic acid <=> ADP + 6-Phospho-D-gluconate (R01737, EC 2.7.1.12). Catalysed by gluconokinase: JYQ62_09865.
  Formaldehyde => Formate. S-Formylglutathione + H2O <=> Formate + Glutathione (R00527, EC 3.1.2.12). Catalysed by S-formylglutathione hydrolase: fghA (JYQ62_13040).
  Formaldehyde => Formate. S-(Hydroxymethyl)glutathione + NAD+ <=> S-Formylglutathione + NADH + H+ (R06983, EC 1.1.1.284). Catalysed by S-(hydroxymethyl)glutathione dehydrogenase / alcohol dehydrogenase: JYQ62_13055.

This pathway is Carbon metabolism - Nostoc sp. UHCC 0702.
KEGG pathway nosu01200
Class: Pathway map

Modules complete in this genome
  Cysteine biosynthesis, serine => cysteine (M00021)
  Citrate cycle, first carbon oxidation, oxaloacetate => 2-oxoglutarate (M00010)
  Glycolysis, core module involving three-carbon compounds (M00002)
  PRPP biosynthesis, ribose-5P => PRPP (M00005)
  Glycolysis (Embden-Meyerhof pathway), glucose => pyruvate (M00001)
  Pentose phosphate pathway, non-oxidative phase, fructose-6P => ribose-5P (M00007)
  Glycine cleavage system (M00621)
  CAM (Crassulacean acid metabolism), dark (M00168)
